Path2Models BMID000000142261: Pentose phosphate pathway
Organism: Chlamydia psittaci MN
14 reactions and 10 genes.
The model assigns no subsystems; reactions are grouped by the KEGG pathway of their KEGG reaction, so a group may be only a fragment of its pathway. Arrows are two-way because the pipeline did not curate directions.

reaction | equation | compartment | EC | gene rule | PMID
MNXR2184_i: D-fructose-1,6-bisphosphate D-glyceraldehyde-3-phosphate-lyase (glycerone-phosphate-forming) | D-fructofuranose 1,6-bisphosphate(4-) <=> D-glyceraldehyde 3-phosphate + glycerone phosphate | intracellular | 4.1.2.13 | B599_0539 | -
MNXR56324_i: Sedoheptulose-7-phosphate:D-glyceraldehyde-3-phosphate glycolaldehyde transferase | sedoheptulose 7-phosphate(2-) + D-glyceraldehyde 3-phosphate <=> D-xylulose 5-phosphate(2-) + D-ribose 5-phosphate | intracellular | 2.2.1.1 | B599_0930 | -
MNXR55894_i: D-ribose-5-phosphate aldose-ketose-isomerase | D-ribulose 5-phosphate(2-) <=> D-ribose 5-phosphate | intracellular | 5.3.1.20, 5.3.1.6 | B599_0682 | -
MNXR4653_i: D-Ribulose-5-phosphate 3-epimerase | D-xylulose 5-phosphate(2-) <=> D-ribulose 5-phosphate(2-) | intracellular | 5.1.3.1 | B599_0596 | -
MNXR2793_i: 6-phospho-D-gluconate:NADP+ 2-oxidoreductase (decarboxylating) | CO(2) + D-ribulose 5-phosphate(2-) + NADPH <=> 6-phosphonatooxy-D-gluconate + NADP(+) | intracellular | 1.1.1.-, 1.1.1.44 | B599_0471 | -
MNXR4190_i: 6-Phospho-D-glucono-1,5-lactone lactonohydrolase | H2O + 6-O-phosphono-D-glucono-1,5-lactone <=> H(+) + 6-phosphonatooxy-D-gluconate | intracellular | 3.1.1.31 | B599_0584 | -
MNXR2456_i: D-glucose-6-phosphate:NADP+ 1-oxidoreductase | H(+) + 6-O-phosphono-D-glucono-1,5-lactone + NADPH <=> NADP(+) + beta-D-glucose 6-phosphate(2-) | intracellular | 1.1.1.49 | B599_0585 | -
MNXR6501_i: alpha-D-Glucose 6-phosphate ketol-isomerase | alpha-D-glucose 6-phosphate(2-) <=> beta-D-glucose 6-phosphate(2-) | intracellular | 5.1.3.15, 5.3.1.9 | B599_0788 | -
MNXR35646_i: D-Fructose 6-phosphate:D-glyceraldehyde-3-phosphate glycolaldehyde transferase | D-xylulose 5-phosphate(2-) + D-erythrose 4-phosphate(2-) <=> D-glyceraldehyde 3-phosphate + beta-D-fructofuranose 6-phosphate(2-) | intracellular | 2.2.1.1 | B599_0930 | -
MNXR35645_i: sedoheptulose-7-phosphate:D-glyceraldehyde-3-phosphate glyceronetransferase | D-erythrose 4-phosphate(2-) + beta-D-fructofuranose 6-phosphate(2-) <=> sedoheptulose 7-phosphate(2-) + D-glyceraldehyde 3-phosphate | intracellular | 2.2.1.2 | B599_0739 | -
MNXR39694_i: ATP:D-fructose-6-phosphate 1-phosphotransferase | H(+) + D-fructofuranose 1,6-bisphosphate(4-) + ADP <=> ATP + beta-D-fructofuranose 6-phosphate(2-) | intracellular | 2.7.1.11 | B599_0653 | -
MNXR35757_i: alpha-D-Glucose 6-phosphate ketol-isomerase | beta-D-fructofuranose 6-phosphate(2-) <=> alpha-D-glucose 6-phosphate(2-) | intracellular | 5.3.1.9 | B599_0788 | -
MNXR39683_i: D-Fructose-1,6-bisphosphate 1-phosphohydrolase | H2O + D-fructofuranose 1,6-bisphosphate(4-) <=> beta-D-fructofuranose 6-phosphate(2-) + phosphate | intracellular | 3.1.3.11 | B599_0653 | -
MNXR39702_i: ADP:D-fructose-6-phosphate 1-phosphotransferase | H(+) + AMP + D-fructofuranose 1,6-bisphosphate(4-) <=> ADP + beta-D-fructofuranose 6-phosphate(2-) | intracellular | 2.7.1.146 | B599_0653 | -